AGORA2 Bacillus cereus R309803: Pentose phosphate pathway
Organism: Bacillus cereus R309803
23 reactions and 35 genes.

1. Deoxyribokinase, EC 2.7.1.15
   ATP + 2-deoxy-D-ribose -> 2-deoxy-D-ribose 5-phosphate(2-) + ADP + H+  (cytosol)
   Genes: WP_001132842.1 or BCERE0009_RS02905

2. 2-Deoxy-D-ribose-5-phosphate acetaldehyde-lyase, EC 4.1.2.4
   2-deoxy-D-ribose 5-phosphate(2-) <-> Acetaldehyde + Glyceraldehyde 3-phosphate  (cytosol)
   Genes: BCERE0009_RS09135

3. Transaldolase, EC 2.2.1.2
   Glyceraldehyde 3-phosphate + Sedoheptulose 7-phosphate <-> D-Erythrose 4-phosphate + D-Fructose 6-phosphate  (cytosol)
   Genes: 526968.3.3467_41.peg or 526968.3.524_41.peg

4. Sedoheptulose 1,7-bisphosphate D-glyceraldehyde-3-phosphate-lyase, EC 4.1.2.13
   Sedoheptulose 1,7-bisphosphate <-> Dihydroxyacetone phosphate + D-Erythrose 4-phosphate  (cytosol)
   Genes: BCERE0009_RS25060

5. Transketolase, EC 2.2.1.1
   D-Erythrose 4-phosphate + D-xylulose 5-phosphate(2-) <-> D-Fructose 6-phosphate + Glyceraldehyde 3-phosphate  (cytosol)
   Genes: 526968.3.3642_42.peg

6. D-xylulose-5-phosphate:thiamin diphosphate glycolaldehydetransferase
   H+ + Thiamine diphosphate + D-xylulose 5-phosphate(2-) <-> alpha,beta-Dihydroxyethyl-ThDP + Glyceraldehyde 3-phosphate  (cytosol)
   Genes: WP_000366450.1

7. Transketolase, EC 2.2.1.1
   alpha-D-Ribose 5-phosphate + D-xylulose 5-phosphate(2-) <-> Glyceraldehyde 3-phosphate + Sedoheptulose 7-phosphate  (cytosol)
   Genes: 526968.3.3642_42.peg

8. ATPSedoheptulose 7-phosphate 1-phosphotransferase, EC 2.7.1.11
   ATP + Sedoheptulose 7-phosphate -> ADP + H+ + Sedoheptulose 1,7-bisphosphate  (cytosol)
   Genes: BCERE0009_RS21745 or (BCERE0009_RS00050 or BCERE0009_RS00045 or WP_000148213.1)

9. 2-Deoxy-D-Ribose 1-Phosphate 1, 5-Phosphomutase Ec:5.4.2.7
   2-Deoxy-D-ribose 1-phosphate <-> 2-deoxy-D-ribose 5-phosphate(2-)  (cytosol)
   Genes: (WP_001046072.1 or BCERE0009_RS19005) or (WP_000902141.1 or BCERE0009_RS09595)

10. beta-D-Glucose-6-phosphateNADP+ 1-oxoreductase, EC 1.1.1.49
   beta-D-glucose 6-phosphate + NADP+ <-> 6-phospho-D-glucono-1,5-lactone + H+ + NADPH  (cytosol)
   Genes: 526968.3.3465_46.peg

11. 6-Phosphogluconolactonase, EC 3.1.1.31
   6-phospho-D-glucono-1,5-lactone + H2O -> 6-Phospho-D-gluconate + H+  (cytosol)
   Genes: 526968.3.3469_32.peg

12. Phosphogluconate Dehydrogenase, EC 1.1.1.351, 1.1.1.44
   6-Phospho-D-gluconate + NADP+ -> CO2 + NADPH + D-ribulose 5-phosphate(2-)  (cytosol)
   Genes: 526968.3.2238_18.peg or 526968.3.3466_18.peg

13. Ribulose 5-Phosphate 3-Epimerase, EC 5.1.3.1
   D-ribulose 5-phosphate(2-) <-> D-xylulose 5-phosphate(2-)  (cytosol)
   Genes: (BCERE0009_RS17815 or WP_000589972.1) or (WP_001223423.1 or BCERE0009_RS05545)

14. Ribose-5-Phosphate Isomerase, EC 5.3.1.6
   alpha-D-Ribose 5-phosphate <-> D-ribulose 5-phosphate(2-)  (cytosol)
   Genes: 526968.3.2672_39.peg or 526968.3.5547_40.peg

15. glucose 6-phosphate dehydrogenase
   D-Glucose 6-phosphate + NADP+ -> 6-phospho-D-glucono-1,5-lactone + H+ + NADPH  (cytosol)
   Genes: 526968.3.3465_46.peg

16. beta-D-Glucose:NAD+ 1-oxoreductase, EC 1.1.1.47
   beta D-glucose + NAD+ <-> Gluconolactone + H+ + NADH  (cytosol)
   Genes: 526968.3.4133_16.peg or 526968.3.4931_16.peg

17. D-Glucono-1,5-lactone lactonohydrolase, EC 3.1.1.17
   Gluconolactone + H2O <-> D-gluconate + H+  (cytosol)
   Genes: BCERE0009_RS11485

18. gluconokinase, EC 2.7.1.12
   ATP + D-gluconate -> 6-Phospho-D-gluconate + ADP + H+  (cytosol)
   Genes: (BCERE0009_RS09720 or BCERE0009_RS15325) or (BCERE0009_RS09720 or BCERE0009_RS15325)

19. beta-D-Glucose:NADP+ 1-oxoreductase, EC 1.1.1.47
   beta D-glucose + NADP+ <-> Gluconolactone + H+ + NADPH  (cytosol)
   Genes: 526968.3.4133_16.peg or 526968.3.4931_16.peg

20. Phosphopentomutase, EC 5.4.2.-, 5.4.2.2, 5.4.2.7
   alpha-D-Ribose 1-phosphate <-> alpha-D-Ribose 5-phosphate  (cytosol)
   Genes: (WP_001046072.1 or BCERE0009_RS19005) or (BCERE0009_RS09595 or WP_000902141.1)

21. Phosphoribosylpyrophosphate Synthetase, EC 2.7.6.1
   ATP + alpha-D-Ribose 5-phosphate <-> AMP + H+ + 5-Phospho-alpha-D-ribose 1-diphosphate  (cytosol)
   Genes: BCERE0009_RS00200 or WP_000107420.1

22. Ribokinase, EC 2.7.1.15
   ATP + D-ribose -> ADP + H+ + alpha-D-Ribose 5-phosphate  (cytosol)
   Genes: BCERE0009_RS02905 or WP_001132842.1

23. D-Ribulokinase, EC 2.7.1.47
   ATP + D-ribulose -> ADP + H+ + D-ribulose 5-phosphate(2-)  (cytosol)
   Genes: BCERE0009_RS01630 or WP_001102551.1

Genes: WP_001132842.1, BCERE0009_RS02905, BCERE0009_RS09135, BCERE0009_RS25060, BCERE0009_RS11485, 526968.3.3465_46.peg, 526968.3.2238_18.peg, 526968.3.3466_18.peg, BCERE0009_RS09720, BCERE0009_RS15325, 526968.3.4133_16.peg, 526968.3.4931_16.peg, BCERE0009_RS21745, BCERE0009_RS00050, BCERE0009_RS00045, WP_000148213.1, 526968.3.3469_32.peg, WP_001046072.1, BCERE0009_RS19005, BCERE0009_RS09595, WP_000902141.1, BCERE0009_RS00200, WP_000107420.1, BCERE0009_RS01630, WP_001102551.1, BCERE0009_RS17815, WP_000589972.1, WP_001223423.1, BCERE0009_RS05545, 526968.3.2672_39.peg, 526968.3.5547_40.peg, 526968.3.3467_41.peg, 526968.3.524_41.peg, WP_000366450.1, 526968.3.3642_42.peg